A KEGG organism pathway
Organism: Psychrobacter sp. P11G5 (Prokaryotes > Bacteria > other Gammaproteobacteria > Psychrobacter)
The steps and any description are KEGG's general ones. This genome's genes are matched to them by orthology.

Reaction sequence 1:
1. Acetyl-CoA + Oxaloacetate <=> Citrate. Citrate + CoA <=> Acetyl-CoA + H2O + Oxaloacetate (R00351, EC 2.3.3.1, 2.3.3.5). Catalysed by citrate synthase: gltA (AK825_00575); 2-methylcitrate synthase: AK825_07305.
2. Citrate <=> cis-Aconitate. Citrate <=> cis-Aconitate + H2O (R01325, EC 4.2.1.3). Catalysed by aconitate hydratase 2 / 2-methylisocitrate dehydratase: AK825_09550; aconitate hydratase A / 2-methylisocitrate dehydratase: acnA (AK825_13445).
3. cis-Aconitate <=> Isocitrate. Isocitrate <=> cis-Aconitate + H2O (R01900, EC 4.2.1.3). Catalysed by aconitate hydratase 2 / 2-methylisocitrate dehydratase: AK825_09550; aconitate hydratase A / 2-methylisocitrate dehydratase: acnA.
4. Isocitrate => Glyoxylate. Isocitrate <=> Succinate + Glyoxylate (R00479, EC 4.1.3.1). Catalysed by isocitrate/methylisocitrate lyase: AK825_09900.
5. Acetyl-CoA + Glyoxylate <=> (S)-Malate. (S)-Malate + CoA <=> Acetyl-CoA + H2O + Glyoxylate (R00472, EC 2.3.3.9). Catalysed by malate synthase: AK825_10010.
6. (S)-Malate <=> Oxaloacetate. (S)-Malate + NAD+ <=> Oxaloacetate + NADH + H+ (R00342, EC 1.1.1.37). Catalysed by malate dehydrogenase: AK825_11665.

Further reactions:
  Acetyl-CoA => Acetoacetyl-CoA. 2 Acetyl-CoA <=> CoA + Acetoacetyl-CoA (R00238, EC 2.3.1.9). Catalysed by acetyl-CoA C-acetyltransferase: AK825_01640, AK825_06820, AK825_08085.
  Acetoacetyl-CoA => (R)-3-Hydroxybutanoyl-CoA. (R)-3-Hydroxybutanoyl-CoA + NADP+ <=> Acetoacetyl-CoA + NADPH + H+ (R01977, EC 1.1.1.36). Catalysed by acetoacetyl-CoA reductase: AK825_03985.
  2-Phosphoglycolate => Glycolate. 2-Phosphoglycolate + H2O <=> Glycolate + Orthophosphate (R01334, EC 3.1.3.18). Catalysed by phosphoglycolate phosphatase: AK825_01670, AK825_13870.
  Glycolate + Oxygen <=> Glyoxylate + Hydrogen peroxide (R00475, EC 1.1.3.15). Catalysed by glycolate dehydrogenase FAD-linked subunit: AK825_06785; glycolate dehydrogenase FAD-binding subunit: glcE (AK825_06780); glycolate dehydrogenase iron-sulfur subunit: glcF (AK825_06775).
  Hydrogen peroxide => Oxygen. 2 Hydrogen peroxide <=> Oxygen + 2 H2O (R00009, EC 1.11.1.6). Catalysed by catalase: AK825_03295.
  Glycine => L-Serine. 5,10-Methylenetetrahydrofolate + Glycine + H2O <=> Tetrahydrofolate + L-Serine (R00945, EC 2.1.2.1). Catalysed by glycine hydroxymethyltransferase: glyA (AK825_01840).
  Hydroxypyruvate => D-Glycerate. D-Glycerate + NAD+ <=> Hydroxypyruvate + NADH + H+ (R01388, EC 1.1.1.29). Catalysed by glycerate dehydrogenase: AK825_12990, AK825_13825.
  Glycine => Ammonia. Glycine + Tetrahydrofolate + NAD+ <=> 5,10-Methylenetetrahydrofolate + Ammonia + CO2 + NADH + H+ (R01221, EC 1.4.1.27). Catalysed by glycine cleavage system P protein (glycine dehydrogenase): AK825_09285; dihydrolipoyl dehydrogenase: AK825_00615, AK825_09440; glycine cleavage system T protein (aminomethyltransferase): gcvT (AK825_09270); glycine cleavage system H protein: AK825_09275.
  Glycolate => Glyoxylate. Glycolate + Acceptor <=> Glyoxylate + Reduced acceptor (R00476, EC 1.1.99.14). Catalysed by glycolate dehydrogenase FAD-linked subunit: AK825_06785; glycolate dehydrogenase FAD-binding subunit: glcE; glycolate dehydrogenase iron-sulfur subunit: glcF.
  Glycolate <=> Glyoxylate. Glycolate + NAD+ <=> Glyoxylate + NADH + H+ (R00717, EC 1.1.1.29). Catalysed by glycerate dehydrogenase: AK825_12990, AK825_13825.
  L-Glutamate => L-Glutamine. ATP + L-Glutamate + Ammonia <=> ADP + Orthophosphate + L-Glutamine (R00253, EC 6.3.1.2). Catalysed by glutamine synthetase: AK825_04400, glnA (AK825_06230).
  D-Glycerate => 2-Phospho-D-glycerate. D-Glycerate + ATP <=> 2-Phospho-D-glycerate + ADP (R08572, EC 2.7.1.165). Catalysed by glycerate 2-kinase: AK825_05040.
  Acetate => Acetyl-CoA. ATP + Acetate + CoA <=> AMP + Diphosphate + Acetyl-CoA (R00235, EC 6.2.1.1). Catalysed by acetyl-CoA synthetase: AK825_01190, AK825_04475.
  N-Formylderivatives => Formate. 10-Formyltetrahydrofolate + H2O <=> Formate + Tetrahydrofolate (R00944, EC 3.5.1.10). Catalysed by formyltetrahydrofolate deformylase: AK825_11380.

The pathway described above: Glyoxylate and dicarboxylate metabolism - Psychrobacter sp. P11G5
KEGG pathway psyg00630
Class: Metabolism > Carbohydrate metabolism

Modules complete in this genome:
  Glyoxylate cycle (M00012)
  Glycine cleavage system (M00621)
